One subsystem of KBase model GCF_000024205.1, a genome-scale metabolic model of Desulfofarcimen acetoxidans DSM 771: 8 reactions and 5 genes.
The model file names no subsystems; reactions are grouped by the subsystem or pathway that their identifiers have in BiGG, VMH, KEGG or MetaCyc, so a group may be only a fragment of its pathway.

1. acetyl-CoA:3-methyl-2-oxobutanoate C-acetyltransferase (thioester-hydrolysing, carboxymethyl-forming), EC 2.3.3.13, 4.1.3.12
   H2O + Acetyl-CoA + 3-Methyl-2-oxobutanoate => CoA + H+ + 2-Isopropylmalate  (cytosol)
   Genes: DTOX_RS02925

2. 2-Isopropylmalate hydro-lyase, EC 4.2.1.33
   2-Isopropylmalate <=> H2O + 2-Isopropylmaleate  (cytosol)
   Genes: DTOX_RS02930 or DTOX_RS02930

3. 3-Isopropylmalate hydro-lyase, EC 4.2.1.33
   3-Isopropylmalate <=> H2O + 2-Isopropylmaleate  (cytosol)
   Genes: DTOX_RS02930 or DTOX_RS02930

4. (S)-2-Aceto-2-hydroxybutanoate:NADP+ oxidoreductase (isomerizing), EC 1.1.1.86, 5.4.99.3
   2-Aceto-2-hydroxybutanoate <=> (R)-3-Hydroxy-3-methyl-2-oxopentanoate  (cytosol)
   Genes: DTOX_RS02915

5. (R)-2,3-Dihydroxy-3-methylpentanoate:NADP+ oxidoreductase (isomerizing), EC 1.1.1.86
   NADP + 2,3-Dihydroxy-3-methylvalerate <=> NADPH + H+ + (R)-3-Hydroxy-3-methyl-2-oxopentanoate  (cytosol)
   Genes: DTOX_RS02915

6. 3-Isopropylmalate:NAD+ oxidoreductase, EC 1.1.1.85
   NAD + 3-Isopropylmalate <=> NADH + H+ + 2-isopropyl-3-oxosuccinate  (cytosol)
   Genes: DTOX_RS02935

7. (R)-2,3-Dihydroxy-3-methylpentanoate hydro-lyase, EC 4.2.1.9
   2,3-Dihydroxy-3-methylvalerate => H2O + 3MOP  (cytosol)
   Genes: DTOX_RS02900

8. (R)-2,3-Dihydroxy-3-methylbutanoate:NADP+ oxidoreductase (isomerizing), EC 1.1.1.86
   NADP + 2,3-Dihydroxy-isovalerate <=> NADPH + H+ + 2-Oxo-3-hydroxyisovalerate  (cytosol)
   Genes: DTOX_RS02915

Genes: DTOX_RS02925, DTOX_RS02915, DTOX_RS02930, DTOX_RS02935, DTOX_RS02900

Subsystem: Valine, leucine and isoleucine biosynthesis